PRPP synthesis in an organism or community that the file does not name
Subsystem of Model Exported from COBRA Toolbox (emilpaulitz/PCM), a genome-scale metabolic model of an organism or community that the file does not name. It holds 4 reactions and 4 genes.

reaction | equation | compartment | EC | gene rule | PMID
R5P diphosphokinase | Adenosine 5-triphosphate + D-Ribose 5-phosphate + 0.0332833 prot_G00198 → Adenosine 5-monophosphate + H+, proton + 5-Phosphoribosyl 1-pyrophosphate | chloroplast | 2.7.6.1 | ATTul_0_1G19580 | -
R5P diphosphokinase | Adenosine 5-triphosphate + D-Ribose 5-phosphate + 0.0322731 prot_G00374 → Adenosine 5-monophosphate + H+, proton + 5-Phosphoribosyl 1-pyrophosphate | chloroplast | 2.7.6.1 | ATTul_0_1G38960 | -
R5P diphosphokinase | Adenosine 5-triphosphate + D-Ribose 5-phosphate + 0.0325179 prot_G00552 → Adenosine 5-monophosphate + H+, proton + 5-Phosphoribosyl 1-pyrophosphate | chloroplast | 2.7.6.1 | ATTul_0_2G34360 | -
R5P diphosphokinase | Adenosine 5-triphosphate + D-Ribose 5-phosphate + 0.0317078 prot_G00528 → Adenosine 5-monophosphate + H+, proton + 5-Phosphoribosyl 1-pyrophosphate | chloroplast | 2.7.6.1 | ATTul_0_2G43310 | -